One subsystem of 279808.8 (emmamglass/PATHGENN), a genome-scale metabolic model of Staphylococcus haemolyticus JCSC1435: 3 reactions and 1 gene.
The model file names no subsystems; reactions are grouped by the subsystem or pathway that their identifiers have in BiGG, VMH, KEGG or MetaCyc, so a group may be only a fragment of its pathway.
The model names genes by KEGG entries, such as sha:SH0491. These are probably homologs, not this organism's own genes.

reaction | equation | compartment | EC | gene rule | PMID
4,4'-Diapophytoene:Fad Oxidoreductase | FADH2 + 4,4'-Diaponeurosporene -> (6E,8E,10E,12E,14E,16E,18E)-2,6,10,15,19,23-hexamethyltetracosa-2,6,8,10,12,14,16,18,22-nonaene + FAD | cytosol | 1.3.8.2 | sha:SH0491 | -
4,4'-Diapophytoene:Fad Oxidoreductase | (6E,8E,10E,12E,14E,16E,18E)-2,6,10,15,19,23-hexamethyltetracosa-2,6,8,10,12,14,16,18,22-nonaene + FADH2 -> FAD + (6E,8E,10E,12E,14E,18E)-2,6,10,15,19,23-hexamethyltetracosa-2,6,8,10,12,14,18,22-octaene | cytosol | 1.3.8.2 | sha:SH0491 | -
4,4'-Diapophytoene:Fad Oxidoreductase | (6E,8E,10E,12E,14E,18E)-2,6,10,15,19,23-hexamethyltetracosa-2,6,8,10,12,14,18,22-octaene + FADH2 -> FAD + Dehydrosqualene | cytosol | 1.3.8.2 | sha:SH0491 | -

Subsystem: staphyloxanthin biosynthesis